Carotenoid biosynthesis - Cronobacter sakazakii Sp291
KEGG pathway csz00906
Organism: Cronobacter sakazakii Sp291 (Prokaryotes > Bacteria > Enterobacteria > Cronobacter)
Genes are placed on KEGG's reference pathway by orthology. The organism may not use every step.
Class: Metabolism > Metabolism of terpenoids and polyketides

Lycopene biosynthesis, geranylgeranyl-PP => lycopene (module M00097, complete in this genome)
Step 1: Geranylgeranyl diphosphate => Prephytoene diphosphate. 2 Geranylgeranyl diphosphate <=> Diphosphate + Prephytoene diphosphate (R02065, EC 2.5.1.32). Catalysed by 15-cis-phytoene synthase: CSSP291_01540.
Step 2: Prephytoene diphosphate => 15-cis-Phytoene. Prephytoene diphosphate <=> Diphosphate + 15-cis-Phytoene (R04218, EC 2.5.1.32). Catalysed by 15-cis-phytoene synthase: CSSP291_01540.
Step 3: 15-cis-Phytoene => 15,9'-dicis-Phytofluene. Reaction R09653. No gene is listed for this step.
Step 4: 15,9'-dicis-Phytofluene => 9,15,9'-tricis-zeta-Carotene. Reaction R09654. No gene is listed for this step.
Step 5: 9,15,9'-tricis-zeta-Carotene => 9,9'-dicis-zeta-Carotene. Reaction R09655. No gene is listed for this step.
Step 6: 9,9'-dicis-zeta-Carotene => 7,9,9'-tricis-Neurosporene. Reaction R09656. No gene is listed for this step.
Step 7: 7,9,9'-tricis-Neurosporene => 7,9,7',9'-tetracis-Lycopene. Reaction R09658. No gene is listed for this step.
Step 8: 7,9,7',9'-tetracis-Lycopene => Lycopene. Reaction R07512. No gene is listed for this step.
Step 9: From the product of step 2: 15-cis-Phytoene => all-trans-Phytofluene. 15-cis-Phytoene + Acceptor <=> all-trans-Phytofluene + Reduced acceptor (R09692, EC 1.3.99.28, 1.3.99.29, 1.3.99.31). Catalysed by phytoene desaturase: CSSP291_01545.
Step 10: all-trans-Phytofluene => all-trans-zeta-Carotene. all-trans-Phytofluene + Acceptor <=> all-trans-zeta-Carotene + Reduced acceptor (R04787, EC 1.3.99.28, 1.3.99.29, 1.3.99.31). Catalysed by phytoene desaturase: CSSP291_01545.
Step 11: all-trans-zeta-Carotene => all-trans-Neurosporene. all-trans-zeta-Carotene + Reduced acceptor + Oxygen <=> all-trans-Neurosporene + 2 H2O + Acceptor (R04798, EC 1.3.99.26, 1.3.99.28, 1.3.99.31). Catalysed by phytoene desaturase: CSSP291_01545.
Step 12: all-trans-Neurosporene => Lycopene. all-trans-Neurosporene + Reduced acceptor + Oxygen <=> Lycopene + Acceptor + 2 H2O (R04800, EC 1.3.99.26, 1.3.99.31). Catalysed by phytoene desaturase: CSSP291_01545.

Zeaxanthin biosynthesis, lycopene => beta-carotene => zeaxanthin (module M01045, complete in this genome)
Step 1: Lycopene <=> gamma-Carotene (R05341, EC 5.5.1.19). Catalysed by lycopene beta-cyclase: CSSP291_01550.
Step 2: gamma-Carotene <=> beta-Carotene (R03824, EC 5.5.1.19). Catalysed by lycopene beta-cyclase: CSSP291_01550.
Step 3: beta-Carotene => beta-Cryptoxanthin. beta-Carotene + 2 Reduced ferredoxin + H+ + Oxygen <=> beta-Cryptoxanthin + 2 Oxidized ferredoxin + H2O (R07558, EC 1.14.15.24). Catalysed by beta-carotene 3-hydroxylase: CSSP291_01535.
Step 4: beta-Cryptoxanthin => Zeaxanthin. beta-Cryptoxanthin + 2 Reduced ferredoxin + H+ + Oxygen <=> Zeaxanthin + 2 Oxidized ferredoxin + H2O (R07559, EC 1.14.15.24). Catalysed by beta-carotene 3-hydroxylase: CSSP291_01535.

Lutein biosynthesis, plants, lycopene => lutein (module M01040, partly present)
Step 1: Lycopene => delta-Carotene. Reaction R06963. No gene is listed for this step.
Step 2: delta-Carotene <=> alpha-Carotene (R06962, EC 5.5.1.19). Catalysed by lycopene beta-cyclase: CSSP291_01550.
Step 3: alpha-Carotene => Zeinoxanthin. alpha-Carotene + 2 Reduced ferredoxin + H+ + Oxygen <=> Zeinoxanthin + 2 Oxidized ferredoxin + H2O (R07530, EC 1.14.15.24). Catalysed by beta-carotene 3-hydroxylase: CSSP291_01535.
Step 4: Zeinoxanthin => Lutein. Reaction R07531. No gene is listed for this step.

Further reactions
  Canthaxanthin => Phoenicoxanthin. Canthaxanthin + 2 Reduced ferredoxin + H+ + Oxygen <=> Phoenicoxanthin + 2 Oxidized ferredoxin + H2O (R07568, EC 1.14.15.24). Catalysed by beta-carotene 3-hydroxylase: CSSP291_01535.
  Phoenicoxanthin => Astaxanthin. Phoenicoxanthin + 2 Reduced ferredoxin + H+ + Oxygen <=> Astaxanthin + 2 Oxidized ferredoxin + H2O (R07572, EC 1.14.15.24). Catalysed by beta-carotene 3-hydroxylase: CSSP291_01535.
  Prephytoene diphosphate => 15-cis-Phytoene. Prephytoene diphosphate <=> all-trans-Phytoene + Diphosphate (R07270, EC 2.5.1.32). Catalysed by 15-cis-phytoene synthase: CSSP291_01540.
  all-trans-Neurosporene <=> beta-Zeacarotene (R04801, EC 5.5.1.19). Catalysed by lycopene beta-cyclase: CSSP291_01550.
  beta-Zeacarotene <=> 7,8-Dihydro-beta-carotene (R07856, EC 5.5.1.19). Catalysed by lycopene beta-cyclase: CSSP291_01550.
  alpha-Cryptoxanthin => Lutein. alpha-Cryptoxanthin + 2 Reduced ferredoxin + H+ + Oxygen <=> Lutein + 2 Oxidized ferredoxin + H2O (R07851, EC 1.14.15.24). Catalysed by beta-carotene 3-hydroxylase: CSSP291_01535.
  Echinenone => 3'-Hydroxyechinenone. Echinenone + 2 Reduced ferredoxin + H+ + Oxygen <=> 3'-Hydroxyechinenone + 2 Oxidized ferredoxin + H2O (R07561, EC 1.14.15.24). Catalysed by beta-carotene 3-hydroxylase: CSSP291_01535.
  3'-Hydroxyechinenone => Adonixanthin. 3'-Hydroxyechinenone + 2 Reduced ferredoxin + H+ + Oxygen <=> Adonixanthin + 2 Oxidized ferredoxin + H2O (R07569, EC 1.14.15.24). Catalysed by beta-carotene 3-hydroxylase: CSSP291_01535.
  Echinenone => 3-Hydroxyechinenone. Echinenone + 2 Reduced ferredoxin + H+ + Oxygen <=> 3-Hydroxyechinenone + 2 Oxidized ferredoxin + H2O (R07562, EC 1.14.15.24). Catalysed by beta-carotene 3-hydroxylase: CSSP291_01535.
  3-Hydroxyechinenone => Adonixanthin. 3-Hydroxyechinenone + 2 Reduced ferredoxin + H+ + Oxygen <=> Adonixanthin + 2 Oxidized ferredoxin + H2O (R07570, EC 1.14.15.24). Catalysed by beta-carotene 3-hydroxylase: CSSP291_01535.
  Zeaxanthin => Zeaxanthin diglucoside. Zeaxanthin + 2 UDP-glucose <=> Zeaxanthin diglucoside + 2 UDP (R07574, EC 2.4.1.276). Catalysed by zeaxanthin glucosyltransferase: CSSP291_01555.

Modules complete in this genome
  Lycopene biosynthesis, geranylgeranyl-PP => lycopene (M00097)
  Zeaxanthin biosynthesis, lycopene => beta-carotene => zeaxanthin (M01045)
